1496.2021.PATRIC.KEGGprot.bhi (csbl/cdifficile_diet_interactions): Chlorocyclohexane and chlorobenzene degradation
Organism: an organism or community that the file does not name
7 reactions and 4 genes.
The model file names no subsystems; reactions are grouped by the subsystem or pathway that their identifiers have in BiGG, VMH, KEGG or MetaCyc, so a group may be only a fragment of its pathway.
Gene identifiers with a prefix, such as cdf:CD630_17350, appear to be sequence matches in KEGG and can belong to other species.

reaction | equation | compartment | EC | gene rule | PMID
rxn03599_c: Chloroacetic acid halidohydrolase | Chloroacetic acid + H2O <-> H+ + Cl- + Glycolate | cytosol | 3.8.1.2, 3.8.1.3 | cdf:CD630_17350 | -
rxn03691_c: rxn03691 | 3-Chloro-cis,cis-muconate + H+ <-> Protoanemonin + CO2 + Cl- | cytosol | 5.5.1.1 | bkw:BkAM31D_16425 | -
rxn03800_c: Protoanemonin lactonohydrolase | Protoanemonin + H2O <-> cis-Acetylacrylate + H+ | cytosol | 3.1.1.45 | pla:Plav_2252 or mgy:MGMSRv2__3679 | -
rxn38509_c: 4-carboxymethylenebut-2-en-4-olide lactonohydrolase | trans-4-Carboxymethylenebut-2-en-4-olide + H2O <-> Maleylacetate + H+ | cytosol | 3.1.1.45 | pla:Plav_2252 or mgy:MGMSRv2__3679 | -
rxn38059_c: 4-Carboxymethylenebut-2-en-4-olide lactonohydrolase | 4-Carboxymethylenebut-2-en-4-olide + H2O <-> H+ + Maleylacetate | cytosol | 3.1.1.45 | pla:Plav_2252 or mgy:MGMSRv2__3679 | -
rxn04650_c: 4-carboxymethylenebut-2-en-4-olide lactonohydrolase | 2,5-Dichloro-carboxymethylenebut-2-en-4-olide + H2O -> 2,5-Dichloro-4-oxohex-2-enedioate + H+ | cytosol | 3.1.1.45 | pla:Plav_2252 or mgy:MGMSRv2__3679 | -
rxn15998_c: 2,3,5-trichlorodienelactone lactonohydrolase | 2,3,5-Trichlorodienelactone + H2O -> 2,3,5-Trichloromaleylacetate + H+ | cytosol | 3.1.1.45 | pla:Plav_2252 or mgy:MGMSRv2__3679 | -

Genes: cdf:CD630_17350, pla:Plav_2252, mgy:MGMSRv2__3679, bkw:BkAM31D_16425